AGORA 1.03 Klebsiella pneumoniae pneumoniae MGH78578: Lipopolysaccharide biosynthesis
Organism: Klebsiella pneumoniae pneumoniae MGH78578
23 reactions and 25 genes.

reaction | equation | compartment | EC | gene rule | PMID
glucosyltransferase I (LPS core synthesis) | inner core oligosaccharide lipid A (E coli) + UDPglucose → glucosyl-inner core oligosaccharide lipid A + proton + UDP | cytosol | - | 272620.3.peg.4010 | -
3-deoxy-D-manno-octulosonic-acid 8-phosphate synthease, reversible | D-Arabinose 5-phosphate + Water + Phosphoenolpyruvate ⇌ 3-Deoxy-D-manno-octulosonate 8-phosphate + hydrogenphosphate | cytosol | - | 272620.3.peg.2247 | -
3-deoxy-manno-octulosonate-8-phosphatase | Water + 3-Deoxy-D-manno-octulosonate 8-phosphate → 3-Deoxy-D-manno-2-octulosonate + hydrogenphosphate | cytosol | 3.1.3.45 | 272620.3.peg.3652 | -
3-deoxy-manno-octulosonate cytidylyltransferase | CTP + 3-Deoxy-D-manno-2-octulosonate → CMP-3-deoxy-D-manno-octulosonate + Diphosphate | cytosol | 2.7.7.38 | 272620.3.peg.962 | -
3-deoxy-D-manno-octulosonic acid transferase | CMP-3-deoxy-D-manno-octulosonate + KDO-lipid IV(A) ⇌ CMP + proton + KDO(2)-lipid IV(A) | cytosol | - | 272620.3.peg.4013 | -
Endotoxin Synthesis (lauroyl transferase) | Dodecanoyl-ACP (n-C12:0ACP) + KDO(2)-lipid IV(A) → acyl carrier protein + KDO(2)-lipid IV(A) with laurate | cytosol | 2.3.1.241 | 272620.3.peg.1185 | -
Endotoxin Synthesis (myristoyl transferase) | KDO(2)-lipid IV(A) with laurate + Myristoyl-ACP (n-C14:0ACP) → acyl carrier protein + KDO(2)-lipid (A) | cytosol | 2.3.1.243 | 272620.3.peg.1085 or 272620.3.peg.2386 or 272620.3.peg.500 | -
heptosyltransferase I (LPS core synthesis) | ADP-L-glycero-D-manno-heptose + KDO(2)-lipid (A) → ADP + proton + heptosyl-kdo2-lipidA | cytosol | 2.4 | 272620.3.peg.4004 | -
heptosyltransferase II (LPS core synthesis) | ADP-L-glycero-D-manno-heptose + heptosyl-kdo2-lipidA → ADP + proton + heptosyl-heptosyl-kdo2-lipidA | cytosol | 2 | 272620.3.peg.4003 | -
3-deoxy-D-manno-octulosonic acid transferase | CMP-3-deoxy-D-manno-octulosonate + 2,3,23-Tetrakis(beta-hydroxymyristoyl)-D-glucosaminyl-1,6-beta-D-glucosamine 1,4-bisphosphate → CMP + proton + KDO-lipid IV(A) | cytosol | 2.4.99.12 | 272620.3.peg.4013 | -
3-deoxy-D-manno-octulosonic acid transferase III (LPS core biosynthesis) | CMP-3-deoxy-D-manno-octulosonate + phospho-heptosyl-phospho-heptosyl-heptosyl-kdo2-lipidA → CMP + proton + kdo-phospho-heptosyl-phospho-heptosyl-heptosyl-kdo2-lipidA | cytosol | - | 272620.3.peg.4005 | -
sedoheptulose 7-phosphate isomerase (reversible) | Sedoheptulose 7-phosphate ⇌ D-Glycero-D-manno-heptose 7-phosphate | cytosol | - | 272620.3.peg.233 or 272620.3.peg.3602 | -
D-glycero-D-manno-heptose 7-phosphate kinase | ATP + D-Glycero-D-manno-heptose 7-phosphate → ADP + D-Glycero-D-manno-heptose 1,7-bisphosphate + proton | cytosol | - | 272620.3.peg.3462 | -
D-glycero-D-manno-heptose 1,7-bisphosphate phosphatase | D-Glycero-D-manno-heptose 1,7-bisphosphate + Water → D-Glycero-D-manno-heptose 1-phosphate + hydrogenphosphate | cytosol | - | 272620.3.peg.218 | -
D-glycero-D-manno-hepose 1-phosphate adenyltransferase | ATP + D-Glycero-D-manno-heptose 1-phosphate + proton → ADP-D-glycero-D-manno-heptose + Diphosphate | cytosol | 2.7.7.70 | 272620.3.peg.3462 | -
ADP-D-glycero-D-manno-heptose epimerase | ADP-D-glycero-D-manno-heptose → ADP-L-glycero-D-manno-heptose | cytosol | 5.1.3.20 | 272620.3.peg.4002 | -
heptosyltransferase III (LPS core synthesis) | ADP-L-glycero-D-manno-heptose + phospho-heptosyl-heptosyl-kdo2-lipidA → ADP + proton + heptosyl-phospho-heptosyl-heptosyl-kdo2-lipidA | cytosol | - | 272620.3.peg.4009 | -
dTDP-4-dehydrorhamnose reductase, reversible | dTDP-4-dehydro-6-deoxy-L-mannose(2-) + proton + Nicotinamide adenine dinucleotide phosphate - reduced ⇌ dTDP-L-rhamnose + Nicotinamide adenine dinucleotide phosphate | cytosol | - | 272620.3.peg.2495 or 272620.3.peg.2501 | -
UDP-3-O-acetylglucosamine deacetylase | Water + UDP-3-O-(3-hydroxytetradecanoyl)-N-acetylglucosamine → acetate + UDP-3-O-(3-hydroxytetradecanoyl)-D-glucosamine | cytosol | 3.5.1.108 | 272620.3.peg.101 | -
UDP-3-O-(3-hydroxymyristoyl)glucosamine acyltransferase | (R)-3-Hydroxytetradecanoyl-[acyl-carrier protein] + UDP-3-O-(3-hydroxytetradecanoyl)-D-glucosamine → acyl carrier protein + proton + UDP-2,3-bis(3-hydroxytetradecanoyl)glucosamine | cytosol | 2.3.1.191 | 272620.3.peg.196 | -
Lipid A disaccaride synthase | 2,3-Bis(3-hydroxytetradecanoyl)-beta-D-glucosaminyl 1-phosphate + UDP-2,3-bis(3-hydroxytetradecanoyl)glucosamine → proton + Lipid A Disaccharide + UDP | cytosol | 2.4.1.182 | 272620.3.peg.199 | -
Tetraacyldisaccharide 4kinase | ATP + Lipid A Disaccharide → ADP + proton + 2,3,23-Tetrakis(beta-hydroxymyristoyl)-D-glucosaminyl-1,6-beta-D-glucosamine 1,4-bisphosphate | cytosol | 2.7.1.130 | 272620.3.peg.959 | -
UDP-sugar hydrolase | Water + UDP-2,3-bis(3-hydroxytetradecanoyl)glucosamine → 2 proton + 2,3-Bis(3-hydroxytetradecanoyl)-beta-D-glucosaminyl 1-phosphate + UMP | cytosol | 3.6.1.54 | 272620.3.peg.485 | -

Genes: 272620.3.peg.4002, 272620.3.peg.4013, 272620.3.peg.1185, 272620.3.peg.1085, 272620.3.peg.2386, 272620.3.peg.500, 272620.3.peg.4010, 272620.3.peg.3462, 272620.3.peg.218, 272620.3.peg.4004, 272620.3.peg.4003, 272620.3.peg.4009, 272620.3.peg.962, 272620.3.peg.3652, 272620.3.peg.2247, 272620.3.peg.199, 272620.3.peg.4005, 272620.3.peg.233, 272620.3.peg.3602, 272620.3.peg.2495, 272620.3.peg.2501, 272620.3.peg.959, 272620.3.peg.196, 272620.3.peg.101, 272620.3.peg.485